Pathway: Glycerophospholipid metabolism - Xanthomonas oryzae pv. oryzae MAFF 311018
KEGG pathway xom00564
Organism: Xanthomonas oryzae pv. oryzae MAFF 311018 (Prokaryotes > Bacteria > other Gammaproteobacteria > Xanthomonas)
The steps and any description are KEGG's general ones. This genome's genes are matched to them by orthology.
Class: Metabolism > Lipid metabolism

Phosphatidylethanolamine (PE) biosynthesis, PA => PS => PE (module M00093, complete in this genome)
(1) Phosphatidate => CDP-diacylglycerol. CTP + Phosphatidate <=> Diphosphate + CDP-diacylglycerol (R01799, EC 2.7.7.41). Catalysed by phosphatidate cytidylyltransferase: XOO1861.
(2) CDP-diacylglycerol => Phosphatidylserine. CDP-diacylglycerol + L-Serine <=> CMP + Phosphatidylserine (R01800, EC 2.7.8.8). Catalysed by CDP-diacylglycerol---serine O-phosphatidyltransferase: XOO2084, XOO0739.
(3) Phosphatidylserine => Phosphatidylethanolamine. Phosphatidylserine <=> Phosphatidylethanolamine + CO2 (R02055, EC 4.1.1.65). Catalysed by phosphatidylserine decarboxylase: XOO3092.

Further reactions
* 1,2-Diacyl-sn-glycerol => Phosphatidate. ATP + 1,2-Diacyl-sn-glycerol <=> ADP + Phosphatidate (R02240, EC 2.7.1.107). Catalysed by diacylglycerol kinase (ATP): XOO3548.
* Phosphatidylcholine => Choline phosphate + 1,2-Diacyl-sn-glycerol. Phosphatidylcholine + H2O <=> 1,2-Diacyl-sn-glycerol + Choline phosphate (R01312, EC 3.1.4.3). Catalysed by phospholipase C: XOO3479, XOO1535.
* Phosphatidylcholine => 1-Acyl-sn-glycero-3-phosphocholine. Phosphatidylcholine + H2O <=> 1-Acyl-sn-glycero-3-phosphocholine + Fatty acid (R01315, EC 3.1.1.4). Catalysed by phospholipase A1/A2: XOO2214.
* Phosphatidylcholine => 2-Acyl-sn-glycero-3-phosphocholine. Phosphatidylcholine + H2O <=> 2-Acyl-sn-glycero-3-phosphocholine + Fatty acid (R01316, EC 3.1.1.32). Catalysed by phospholipase A1/A2: XOO2214.
* sn-Glycero-3-phosphocholine => sn-Glycerol 3-phosphate + Choline. sn-Glycero-3-phosphocholine + H2O <=> Choline + sn-Glycerol 3-phosphate (R01030, EC 3.1.4.46). Catalysed by glycerophosphoryl diester phosphodiesterase: XOO4364, XOO0828.
* sn-Glycerol 3-phosphate <=> Glycerone phosphate. sn-Glycerol 3-phosphate + NAD+ <=> Glycerone phosphate + NADH + H+ (R00842, EC 1.1.1.94). Catalysed by glycerol-3-phosphate dehydrogenase (NAD(P)+): XOO3967.
* 1-Acyl-sn-glycerol 3-phosphate => Phosphatidate. Phosphatidate + CoA <=> 1-Acyl-sn-glycerol 3-phosphate + Acyl-CoA (R02241, EC 2.3.1.51). Catalysed by 1-acyl-sn-glycerol-3-phosphate acyltransferase: XOO4068.
* sn-Glycerol 3-phosphate <=> Glycerone phosphate. sn-Glycerol 3-phosphate + NADP+ <=> Glycerone phosphate + NADPH + H+ (R00844, EC 1.1.1.94). Catalysed by glycerol-3-phosphate dehydrogenase (NAD(P)+): XOO3967.
* sn-Glycerol 3-phosphate => 1-Acyl-sn-glycerol 3-phosphate. sn-Glycerol 3-phosphate + Acyl-CoA <=> 1-Acyl-sn-glycerol 3-phosphate + CoA (R00851, EC 2.3.1.15). Catalysed by glycerol-3-phosphate O-acyltransferase: XOO0232.
* Phosphatidylserine => 2-Acyl-sn-glycero-3-phosphoserine. Phosphatidylserine + H2O <=> 2-Acyl-sn-glycero-3-phosphoserine + Fatty acid (R04034, EC 3.1.1.32). Catalysed by phospholipase A1/A2: XOO2214.
* Phosphatidylethanolamine => Ethanolamine phosphate + 1,2-Diacyl-sn-glycerol. Phosphatidylethanolamine + H2O <=> 1,2-Diacyl-sn-glycerol + Ethanolamine phosphate (R02052, EC 3.1.4.3). Catalysed by phospholipase C: XOO3479, XOO1535.
* Ethanolamine <=> Acetaldehyde. Ethanolamine <=> Acetaldehyde + Ammonia (R00749, EC 4.3.1.7). Catalysed by ethanolamine ammonia-lyase small subunit: XOO2533.
* Phosphatidylethanolamine => 1-Acyl-sn-glycero-3-phosphoethanolamine. Phosphatidylethanolamine + H2O <=> 1-Acyl-sn-glycero-3-phosphoethanolamine + Fatty acid (R02053, EC 3.1.1.4). Catalysed by phospholipase A1/A2: XOO2214.
* sn-Glycero-3-phosphoethanolamine => Ethanolamine + sn-Glycerol 3-phosphate. sn-Glycero-3-phosphoethanolamine + H2O <=> Ethanolamine + sn-Glycerol 3-phosphate (R01470, EC 3.1.4.46). Catalysed by glycerophosphoryl diester phosphodiesterase: XOO4364, XOO0828.
* Phosphatidylethanolamine => 2-Acyl-sn-glycero-3-phosphoethanolamine. Phosphatidylethanolamine + H2O <=> 2-Acyl-sn-glycero-3-phosphoethanolamine + Fatty acid (R02054, EC 3.1.1.32). Catalysed by phospholipase A1/A2: XOO2214.
* CDP-diacylglycerol => Phosphatidylglycerophosphate. CDP-diacylglycerol + sn-Glycerol 3-phosphate <=> CMP + Phosphatidylglycerophosphate (R01801, EC 2.7.8.5). Catalysed by CDP-diacylglycerol---glycerol-3-phosphate 3-phosphatidyltransferase: XOO0507, XOO2169.
* Phosphatidylglycerophosphate => Phosphatidylglycerol. Phosphatidylglycerophosphate + H2O <=> Phosphatidylglycerol + Orthophosphate (R02029, EC 3.1.3.27). Catalysed by phosphatidylglycerophosphatase C: XOO3934.
* Phosphatidylglycerol => 1,2-Diacyl-sn-glycerol + 1,2-Diacyl-sn-glycerol. Phosphatidylglycerol + H2O <=> 1,2-Diacyl-sn-glycerol + sn-Glycerol 3-phosphate (R02027, EC 3.1.4.3). Catalysed by phospholipase C: XOO3479, XOO1535.
* Phosphatidylglycerol => Cardiolipin. 2 Phosphatidylglycerol <=> Cardiolipin + Glycerol (R07390, EC 2.7.8.-). Catalysed by cardiolipin synthase A/B: XOO0014, XOO4303, XOO4342.
* Phosphatidylglycerol => Cardiolipin. Phosphatidylglycerol + Phosphatidylethanolamine <=> Cardiolipin + Ethanolamine (R11062, EC 2.7.8.-). Catalysed by cardiolipin synthase C: XOO1365.

Modules complete in this genome
* Phosphatidylethanolamine (PE) biosynthesis, PA => PS => PE (M00093)
